Organism: Escherichia coli (strain SMS-3-5 / SECEC)
Category: Metabolite Pathway / Metabolic
Propagated by homology from PW001871

Summary:
Phospholipids are membrane components in E. coli. The major phospholipids of E. coli are phosphatidylethanolamine, phosphatidylglycerol, and cardiolipin. All phospholipids contain sn-glycerol-3-phosphate esterified with fatty acids at the sn-1 and sn-2 positions. The reaction starts from a glycerone phosphate (dihydroxyacetone phosphate) produced in glycolysis. The glycerone phosphate is transformed into an sn-glycerol 3-phosphate (glycerol 3 phosphate) by NADPH-driven glycerol-3-phosphate dehydrogenase. sn-Glycerol 3-phosphate is transformed to a 1-acyl-sn-glycerol 3-phosphate (lysophosphatidic acid). This can be achieved by an sn-glycerol-3-phosphate acyltransferase that interacts either with a long-chain acyl-CoA or with an acyl-[acp]. The 1-acyl-sn-glycerol 3-phosphate is transformed into a 1,2-diacyl-sn-glycerol 3-phosphate (phosphatidic acid) through a 1-acylglycerol-3-phosphate O-acyltransferase. This compound is then converted into a CPD-diacylglycerol through a CTP phosphatidate cytididyltransferase. CPD-diacylglycerol can be transformed either into an L-1-phosphatidylserine or an L-1-phosphatidylglycerol-phosphate through a phosphatidylserine synthase or a phosphatidylglycerophosphate synthase, respectively. The L-1-phosphatidylserine transforms into L-1-phosphatidylethanolamine through a phosphatidylserine decarboxylase. On the other hand, L-1-phosphatidylglycerol-phosphate gets transformed into an L-1-phosphatidyl-glycerol through a phosphatidylglycerophosphatase. These 2 products combine to produce a cardiolipin and an ethanolamine. The L-1 phosphatidyl-glycerol can also interact with cardiolipin synthase resulting in a glycerol and a cardiolipin.

References:
PMID 8041620, PMID 9278503, PMID 16738553, PMID 10074094, PMID 6251087, PMID 6997313, PMID 1557036, PMID 2995358, PMID 2002065, PMID 9205837, PMID 3042771, PMID 7610040, PMID 3003065, PMID 8195097, PMID 9097040, PMID 2846511, PMID 8940025

Pathway: Phospholipid Biosynthesis CL(14:0/16:0/14:0/16:1(9Z)) (SMP0592874, PW630125)